CL_bin_11_pep (JianfengLiu1/Biohydrogen_GEMs_iMeta): Pyruvate metabolism
Organism: an organism or community that the file does not name
7 reactions and 9 genes.
The model file names no subsystems; reactions are grouped by the subsystem or pathway that their identifiers have in BiGG, VMH, KEGG or MetaCyc, so a group may be only a fragment of its pathway.

- Acetate + ATP <=> Acetyl phosphate + ADP in the cytosol. Acetate kinase (EC 2.7.2.1, 2.7.2.15), encoded by CL_bin_11_GM000208.
- Acetol cytosol + H+ + Nicotinamide adenine dinucleotide phosphate - reduced => (S)-Propane-1,2-diol + Nicotinamide adenine dinucleotide phosphate in the cytosol. Aldose reductase (acetol), no gene assigned.
- ATP [cytosol] + H2O [cytosol] + Sodium [cytosol] => ADP [cytosol] + H+ [cytosol] + Sodium [extracellular space] + Phosphate [cytosol]. Sodium transport out via ABC system (EC 3.6.3.15, 3.6.3.7), encoded by CL_bin_11_GM002557.
- H+ + Oxaloacetate => CO2 + Pyruvate in the cytosol. Oxaloacetate decarboxylase (EC 1.1.1.38, 1.1.1.40, 4.1.1.3), encoded by CL_bin_11_GM001804.
- Coenzyme A + Pyruvate => Acetyl-CoA + Formate in the cytosol. Pyruvate formate lyase (EC 2.3.1.54), encoded by CL_bin_11_GM001018 or CL_bin_11_GM002198 or (CL_bin_11_GM001043 and CL_bin_11_GM001044) or (CL_bin_11_GM002198 and CL_bin_11_GM002424).
- Acetaldehyde + H+ + Nicotinamide adenine dinucleotide - reduced <=> Ethanol + Nicotinamide adenine dinucleotide in the cytosol. Alcohol dehydrogenase  reverse rxn  acetaldehyde   ethanol (EC 1.1.1.1, 1.1.1.71), encoded by CL_bin_11_GM000893.
- Ethanol + Nicotinamide adenine dinucleotide <=> Acetaldehyde + H+ + Nicotinamide adenine dinucleotide - reduced in the cytosol. Alcohol dehydrogenase (ethanol) (EC 1.1.1.1, 1.1.1.71), encoded by CL_bin_11_GM000893.